1262992.0 (lanl/friendlyNets): Propanoate metabolism
Organism: Firmicutes bacterium CAG:83
3 reactions and 4 genes.
The model file names no subsystems; reactions are grouped by the subsystem or pathway that their identifiers have in BiGG, VMH, KEGG or MetaCyc, so a group may be only a fragment of its pathway.

1. glycerone-phosphate phosphate-lyase (methylglyoxal-forming), EC 4.2.3.3
   Glycerone-phosphate => 2-Oxopropanal + Phosphate  (cytosol)
   Genes: CCX74898.1

2. aldose reductase (methylglyoxal), EC 1.1.1.-
   NADPH + H+ + 2-Oxopropanal <=> Acetol + NADP  (cytosol)
   Genes: CCX74655.1

3. Acetoacetyl-CoA:acetate CoA-transferase, EC 2.8.3.-, 2.8.3.8
   Acetate + Acetoacetyl-CoA <=> Acetyl-CoA + Acetoacetate  (cytosol)
   Genes: CCX73874.1 or CCX73876.1